Cardiolipin Biosynthesis CL(i-12:0/a-13:0/i-14:0/i-16:0)[rac] (SMP0589249)

Organism: Rattus norvegicus
Category: Metabolite Pathway / Metabolic
Propagated by homology from SMP0357045

Summary:
Cardiolipin (CL) is an important component of the inner mitochondrial membrane where it constitutes about 20% of the total lipid composition. It is essential for the optimal function of numerous enzymes that are involved in mitochondrial energy metabolism (Wikipedia). Cardiolipin biosynthesis occurs mainly in the mitochondria, but there also exists an alternative synthesis route for CDP-diacylglycerol that takes place in the endoplasmic reticulum. This second route may supplement this pathway. All membrane-localized enzymes are coloured dark green in the image. First, dihydroxyacetone phosphate (or glycerone phosphate) from glycolysis is used by the cytosolic enzyme glycerol-3-phosphate dehydrogenase [NAD(+)] to synthesize sn-glycerol 3-phosphate. Second, the mitochondrial outer membrane enzyme glycerol-3-phosphate acyltransferase esterifies an acyl-group to the sn-1 position of sn-glycerol 3-phosphate to form 1-acyl-sn-glycerol 3-phosphate (lysophosphatidic acid or LPA). Third, the enzyme 1-acyl-sn-glycerol-3-phosphate acyltransferase converts LPA into phosphatidic acid (PA or 1,2-diacyl-sn-glycerol 3-phosphate) by esterifying an acyl-group to the sn-2 position of the glycerol backbone. PA is then transferred to the inner mitochondrial membrane to continue cardiolipin synthesis. Fourth, magnesium-dependent phosphatidate cytidylyltransferase catalyzes the conversion of PA into CDP-diacylglycerol. Fifth, CDP-diacylglycerol--glycerol-3-phosphate 3-phosphatidyltransferase synthesizes phosphatidylglycerophosphate (PGP). Sixth, phosphatidylglycerophosphatase and protein-tyrosine phosphatase dephosphorylates PGP to form phosphatidylglycerol (PG). Last, cardiolipin synthase catalyzes the synthesis of cardiolipin by transferring a phosphatidyl group from a second CDP-diacylglycerol to PG. It requires a divalent metal cation cofactor.

References:
PMID 15057822, PMID 22673903, PMID 15489334, PMID 15632090